Path2Models BMID000000141196: genome-scale metabolic model of Frankia sp. (strain CcI3)
Generated automatically from KEGG and MetaCyc with the SuBliMinaL Toolbox for the Path2Models project (PMID 24180668). The file also holds 2039 placeholder transport steps without genes, one for each metabolite, which are not listed.

The model has 2055 reactions, 4016 metabolites and 1701 genes. Metabolites by compartment: intracellular 1992, extracellular 1991, biomass 33.
The model assigns no subsystems; reactions are grouped by the KEGG pathway of their KEGG reaction, so a group may be only a fragment of its pathway. Arrows are two-way because the pipeline did not curate directions.

Subsystems (reactions, genes):
- Reactions with no subsystem: 786, 639
- Purine metabolism: 88, 145
- Pyrimidine metabolism: 57, 76
- Porphyrin and chlorophyll metabolism: 57, 66
- Arginine and proline metabolism: 48, 73
- Pyruvate metabolism: 44, 82
- Glycolysis / Gluconeogenesis: 42, 83
- Fatty acid biosynthesis: 38, 23
- Fatty acid degradation: 37, 49
- Carbon fixation pathways in prokaryotes: 34, 86
- Cysteine and methionine metabolism: 34, 49
- Methane metabolism: 33, 70
- Glycine, serine and threonine metabolism: 33, 53
- Glyoxylate and dicarboxylate metabolism: 33, 56
- Alanine, aspartate and glutamate metabolism: 31, 58
- Amino sugar and nucleotide sugar metabolism: 30, 54
- Phenylalanine, tyrosine and tryptophan biosynthesis: 29, 46
- Valine, leucine and isoleucine degradation: 27, 51
- Pentose phosphate pathway: 26, 48
- Citrate cycle (TCA cycle): 26, 52
- Butanoate metabolism: 26, 58
- Fatty acid elongation: 26, 27
- Aminoacyl-tRNA biosynthesis: 26, 57
- Tyrosine metabolism: 25, 21
- Valine, leucine and isoleucine biosynthesis: 24, 23
- Pantothenate and CoA biosynthesis: 23, 36
- Phenylalanine metabolism: 23, 24
- Folate biosynthesis: 23, 28
- Carbon fixation in photosynthetic organisms: 22, 39
- Starch and sucrose metabolism: 22, 39
- One carbon pool by folate: 21, 24
- Terpenoid backbone biosynthesis: 20, 35
- Streptomycin biosynthesis: 20, 20
- Nicotinate and nicotinamide metabolism: 20, 23
- Limonene and pinene degradation: 20, 16
- Propanoate metabolism: 19, 32
- Lysine biosynthesis: 17, 27
- Benzoate degradation: 16, 20
- Vitamin B6 metabolism: 16, 15
- Nitrogen metabolism: 15, 44
- Peptidoglycan biosynthesis: 15, 25
- Fructose and mannose metabolism: 14, 30
- Galactose metabolism: 14, 20
- Tryptophan metabolism: 14, 21
- Aminobenzoate degradation: 14, 23
- Ubiquinone and other terpenoid-quinone biosynthesis: 14, 14
- Sulfur metabolism: 14, 27
- Riboflavin metabolism: 14, 17
- Biotin metabolism: 14, 16
- Glutathione metabolism: 13, 22
- Histidine metabolism: 13, 30
- Sesquiterpenoid and triterpenoid biosynthesis: 13, 5
- Biosynthesis of unsaturated fatty acids: 12, 14
- Lysine degradation: 12, 32
- beta-Alanine metabolism: 12, 20
- Selenocompound metabolism: 12, 16
- Glycerophospholipid metabolism: 12, 18
- Chlorocyclohexane and chlorobenzene degradation: 11, 10
- Phosphonate and phosphinate metabolism: 11, 4
- alpha-Linolenic acid metabolism: 10, 18
- Chloroalkane and chloroalkene degradation: 10, 19
- Thiamine metabolism: 10, 12
- Biosynthesis of type II polyketide products: 9, 6
- Glycerolipid metabolism: 9, 17
- Naphthalene degradation: 9, 8
- Inositol phosphate metabolism: 8, 9
- Taurine and hypotaurine metabolism: 8, 11
- C5-Branched dibasic acid metabolism: 8, 11
- Carotenoid biosynthesis: 8, 6
- Biosynthesis of ansamycins: 8, 7
- Atrazine degradation: 7, 10
- Bisphenol degradation: 7, 13
- Dioxin degradation: 7, 8
- Polycyclic aromatic hydrocarbon degradation: 7, 15
- Toluene degradation: 7, 11
- D-Glutamine and D-glutamate metabolism: 6, 25
- Isoquinoline alkaloid biosynthesis: 6, 6
- Biosynthesis of type II polyketide backbone: 6, 9
- Steroid degradation: 6, 1
- Ascorbate and aldarate metabolism: 5, 10
- Geraniol degradation: 5, 8
- Phenylpropanoid biosynthesis: 5, 2
- Biosynthesis of vancomycin group antibiotics: 5, 7
- Pentose and glucuronate interconversions: 4, 14
- Betalain biosynthesis: 4, 3
- Tropane, piperidine and pyridine alkaloid biosynthesis: 4, 4
- Styrene degradation: 4, 3
- Polyketide sugar unit biosynthesis: 4, 12
- Lipoic acid metabolism: 4, 2
- Xylene degradation: 4, 4
- Cyanoamino acid metabolism: 3, 13
- Glucosinolate biosynthesis: 3, 4
- Caprolactam degradation: 3, 7
- Butirosin and neomycin biosynthesis: 3, 8
- Synthesis and degradation of ketone bodies: 2, 6
- Tetracycline biosynthesis: 2, 7
- Novobiocin biosynthesis: 2, 7
- Stilbenoid, diarylheptanoid and gingerol biosynthesis: 2, 9
- Fluorobenzoate degradation: 2, 2
- D-Alanine metabolism: 2, 4
- Arachidonic acid metabolism: 2, 1
- Ethylbenzene degradation: 2, 6
- Retinol metabolism: 2, 3
- Glycosaminoglycan degradation: 2, 1
- Monoterpenoid biosynthesis: 2, 1
- Linoleic acid metabolism: 2, 3
- Steroid biosynthesis: 2, 2
- Aflatoxin biosynthesis: 1, 6
- Flavonoid biosynthesis: 1, 1
- Indole alkaloid biosynthesis: 1, 1
- Benzoxazinoid biosynthesis: 1, 3
- Penicillin and cephalosporin biosynthesis: 1, 1
- Ether lipid metabolism: 1, 1
- Zeatin biosynthesis: 1, 1
- Lipopolysaccharide biosynthesis: 1, 2
- N-Glycan biosynthesis: 1, 2
- DDT degradation: 1, 1
- Nitrotoluene degradation: 1, 2
- Caffeine metabolism: 1, 1
- Insect hormone biosynthesis: 1, 0

Biomass reaction BIOMASS_REACTION: glycine + L-tyrosine zwitterion + L-aspartate(1-) + L-lysinium(1+) + L-threonine zwitterion + L-isoleucine zwitterion + L-leucine zwitterion + L-valine zwitterion + L-argininium(1+) + L-asparagine zwitterion + glutamate(1-) + L-glutamine zwitterion + L-proline + L-histidine zwitterion + L-alanine zwitterion + L-serine + L-cysteine zwitterion + L-methionine zwitterion + L-phenylalanine + L-tryptophan zwitterion + AMP + GMP(3-) + CMP + UMP(2-) + dAMP + dGMP(2-) + dCMP(2-) + dTMP + glycogen + ATP => ADP + phosphate + biomass